AGORA2 Bifidobacterium dentium ATCC 27678: Terpenoid backbone biosynthesis
Organism: Bifidobacterium dentium ATCC 27678
13 reactions and 8 genes.

- Glyceraldehyde 3-phosphate + H+ + Pyruvate -> CO2 + 1-deoxy-D-xylulose 5-phosphate in the cytosol. 1-deoxy-D-xylulose 5-phosphate synthase (EC 4.1.3.37), encoded by 473819.7.30.peg.
- 1-deoxy-D-xylulose 5-phosphate + H+ + NADPH <-> 2-C-methyl-D-erythritol 4-phosphate + NADP+ in the cytosol. 1-deoxy-D-xylulose reductoisomerase, reversible (EC 1.1.1.267), encoded by 6666666.58910.peg.1358.
- 2-C-methyl-D-erythritol 4-phosphate + CTP + H+ -> 4-(cytidine 5-diphospho)-2-C-methyl-D-erythritol + Diphosphate in the cytosol. 2-C-methyl-D-erythritol 4-phosphate cytidylyltransferase (EC 2.7.7.60), encoded by 6666666.58910.peg.946 or 6666666.58910.peg.359.
- 4-(cytidine 5-diphospho)-2-C-methyl-D-erythritol + ATP -> 2-phospho-4-(cytidine 5-diphospho)-2-C-methyl-D-erythritol + ADP + H+ in the cytosol. 4-(cytidine 5-diphospho)-2-C-methyl-D-erythritol kinase (EC 2.7.1.148), encoded by 6666666.58910.peg.742.
- 2-phospho-4-(cytidine 5-diphospho)-2-C-methyl-D-erythritol -> 2-C-methyl-D-erythritol 2,4-cyclodiphosphate + CMP in the cytosol. 2-C-methyl-D-erythritol 2,4-cyclodiphosphate synthase (EC 4.6.1.12), encoded by 6666666.58910.peg.2061.
- 2-C-methyl-D-erythritol 2,4-cyclodiphosphate + NADH -> 1-hydroxy-2-methyl-2-(E)-butenyl 4-diphosphate + H2O + NAD+ in the cytosol. 2C-methyl-D-erythritol 2,4 cyclodiphosphate dehydratase (EC 1.17.7.1), encoded by 6666666.58910.peg.1359.
- 1-hydroxy-2-methyl-2-(E)-butenyl 4-diphosphate + H+ + NADH -> Dimethylallyl diphosphate + H2O + NAD+ in the cytosol. 1-hydroxy-2-methyl-2-(E)-butenyl 4-diphosphate reductase (dmpp) (EC 1.17.1.2), encoded by 6666666.58910.peg.1456.
- 1-hydroxy-2-methyl-2-(E)-butenyl 4-diphosphate + H+ + NADPH <-> Dimethylallyl diphosphate + H2O + NADP+ in the cytosol. 4-hydroxy-3-methylbut-2-enyl diphosphate reductase (NADP), reversible (EC 1.17.1.2), encoded by 6666666.58910.peg.1456.
- 1-hydroxy-2-methyl-2-(E)-butenyl 4-diphosphate + H+ + NADH -> H2O + Isopentenyl diphosphate + NAD+ in the cytosol. 1-hydroxy-2-methyl-2-(E)-butenyl 4-diphosphate reductase (ipdp) (EC 1.17.1.2), encoded by 6666666.58910.peg.1456.
- all-trans-Heptaprenyl diphosphate + Isopentenyl diphosphate -> all-trans-Octaprenyl diphosphate + Diphosphate in the cytosol. all-trans-Heptaprenyltransferase (EC 2.5.1.90), no gene assigned.
- all-trans-Hexaprenyl diphosphate + Isopentenyl diphosphate -> all-trans-Heptaprenyl diphosphate + Diphosphate in the cytosol. trans-hexaprenyltranstransferase (EC 2.5.1.30), no gene assigned.
- Farnesyl diphosphate + 3 Isopentenyl diphosphate -> all-trans-Hexaprenyl diphosphate + 3 Diphosphate in the cytosol. Hexaprenyl-pyrophosphate-synthase (EC 2.5.1.83), no gene assigned.
- 1-hydroxy-2-methyl-2-(E)-butenyl 4-diphosphate + H+ + NADPH -> H2O + Isopentenyl diphosphate + NADP+ in the cytosol. isopentenyl-diphosphateNAD(P)+ oxidoreductase (EC 1.17.1.2), encoded by 6666666.58910.peg.1456.